Histidine metabolism in Haemophilus haemolyticus
Subsystem of 726.440 (emmamglass/Bacterial_Pathogens_GENRE_Database), a genome-scale metabolic model of Haemophilus haemolyticus. It holds 5 reactions and 3 genes.
The model file names no subsystems; reactions are grouped by the subsystem or pathway that their identifiers have in BiGG, VMH, KEGG or MetaCyc, so a group may be only a fragment of its pathway.
Identifiers like hhz:NCTC10839_01119 are KEGG genes, often of other species, which seem to stand in for this genome's matching genes.

reaction | equation | compartment | EC | gene rule | PMID
5-Amino-2-oxopentanoate:2-oxoglutarate aminotransferase | imidazole acetol-phosphate + L-Glutamate ⇌ L-histidinol-phosphate + 2-Oxoglutarate | cytosol | 2.6.1.9 | hhz:NCTC10839_01119 | -
Phosphoribosyladenosine Triphosphate:Pyrophosphate Phosphoribosyltransferase | ATP + PRPP → PPi + H+ + Phosphoribosyl-ATP | cytosol | 2.4.2.17 | - | -
Phosphoribosyl-Atp Pyrophosphatase | Phosphoribosyl-ATP + H2O → Phosphoribosyl-AMP + PPi + 2 H+ | cytosol | 3.6.1.31 | vff:VITFI_CDS0187 | -
1-(5-phospho-D-ribosyl)-AMP 1,6-hydrolase | H2O + Phosphoribosyl-AMP ⇌ phosphoribosylformiminoaicar-phosphate | cytosol | 3.5.4.19 | vff:VITFI_CDS0187 | -
1-(5-Phosphoribosyl)-5-[(5-Phosphoribosylamino)Methylideneamino]Imidazole-4-Carboxamide Ketol-Isomerase | phosphoribosylformiminoaicar-phosphate ⇌ phosphoribulosylformimino-AICAR-phosphate | cytosol | 5.3.1.16 | gsb:GSUB_02540 | -

Genes: vff:VITFI_CDS0187, gsb:GSUB_02540, hhz:NCTC10839_01119